AGORA2 Streptococcus agalactiae GB00654: Miscellaneous
Organism: Streptococcus agalactiae GB00654
9 reactions and 13 genes.

1. D-Glyceraldehyde 3-phosphate phosphatase (GLYALDPP)
   L-arginine + Glyceraldehyde 3-phosphate ⇌ H+ + L-N2-(2-Carboxyethyl)arginine + phosphate  (cytosol)
   Genes: WP_000357880.1 or SAG0337_RS111900 or SAG0337_RS112005 or WP_001226243.1

2. Carboxylic Acid Dissociation (H2CO3D), EC 4.2.1.1
   CO2 + H2O ⇌ H+ + Bicarbonate  (cytosol)
   Genes: SAG0337_RS113635 or (WP_000683377.1 or WP_000214741.1)

3. S-Adenosyl-L-Methionine:tRNA Guanine N7-Methyltransferase; (HMR_9520), EC 2.1.1.33
   tRNA-Containing-N7-Methylguanine + S-Adenosyl-L-homocysteine + H+ ⇌ tRNA-Guanine + S-Adenosyl-L-methionine  (cytosol)
   Genes: WP_000670039.1 or WP_000835391.1

4. alcohol:NAD+ oxidoreductase (OHNADOR)
   2-Hydroxymethylnaphthalene + NAD+ ⇌ 2-Naphthaldehyde + H+ + NADH  (cytosol)
   Genes: SAG0337_RS118555 or SAG0337_RS118550 or QOR44_RS07990

5. alcohol:NAD+ oxidoreductase (OHOR)
   1-Hydroxymethylnaphthalene + NAD+ ⇌ 1-Naphthaldehyde + H+ + NADH  (cytosol)
   Genes: SAG0337_RS118550 or SAG0337_RS118555 or QOR44_RS07990

6. primary_alcohol:NAD+ oxidoreductase (POHNADOR)
   Primary alcohol + NAD+ ⇌ Aldehyde + H+ + NADH  (cytosol)
   Genes: SAG0337_RS118550 or SAG0337_RS118555 or QOR44_RS07990

7. Secondary_alcohol:NAD+ oxidoreductase (SOHOR)
   Secondary alcohol + NAD+ ⇌ H+ + Ketone + NADH  (cytosol)
   Genes: QOR44_RS07990 or SAG0337_RS118550 or SAG0337_RS118555

8. CTP:D-Tagatose 6-Phosphate 1-Phosphotransferase (r0610)
   D-tagatofuranose 6-phosphate(2-) + CTP ⇌ D-tagatofuranose 1,6-bisphosphate(4-) + CDP + H+  (cytosol)
   Genes: SAG0337_RS114325

9. ITP:D-Tagatose 6-Phosphate 1-Phosphotransferase (r0611)
   D-tagatofuranose 6-phosphate(2-) + ITP(3-) ⇌ D-tagatofuranose 1,6-bisphosphate(4-) + H+ + IDP(3-)  (cytosol)
   Genes: SAG0337_RS114325